Transport [erm, gm] in Saccharomyces cerevisiae S288C
Subsystem of The Consensus Genome-Scale Metabolic Model of Yeast (SysBioChalmers/overflow), a genome-scale metabolic model of Saccharomyces cerevisiae S288C. It holds 97 reactions and 3 genes.

1. Probable phospholipid-transporting ATPase DNF3 (EC 3.6.3.1) (Aminophospholipid translocase) (APT) (Phospholipid translocase) (PLT) (r_4308)
   0.168202 prot_Q12674 [cytoplasm] + H2O [endoplasmic reticulum membrane] + ATP [endoplasmic reticulum membrane] + phospholipid [endoplasmic reticulum membrane] → H+ [endoplasmic reticulum membrane] + phosphate [endoplasmic reticulum membrane] + phospholipid [Golgi membrane] + ADP [endoplasmic reticulum membrane]
   Genes: DNF3 [YMR162C]
   Note: added after new annotation (PR #142)

2. diglyceride (1-16:0, 2-16:1) transport, ER membrane-Golgi membrane (r_3789)
   diglyceride (1-16:0, 2-16:1) [endoplasmic reticulum membrane] → diglyceride (1-16:0, 2-16:1) [Golgi membrane]

3. diglyceride (1-16:0, 2-16:1) transport, ER membrane-Golgi membrane (reversible) (r_3789_REV)
   diglyceride (1-16:0, 2-16:1) [Golgi membrane] → diglyceride (1-16:0, 2-16:1) [endoplasmic reticulum membrane]

4. diglyceride (1-16:1, 2-16:1) transport, ER membrane-Golgi membrane (r_3790)
   diglyceride (1-16:1, 2-16:1) [endoplasmic reticulum membrane] → diglyceride (1-16:1, 2-16:1) [Golgi membrane]

5. diglyceride (1-16:1, 2-16:1) transport, ER membrane-Golgi membrane (reversible) (r_3790_REV)
   diglyceride (1-16:1, 2-16:1) [Golgi membrane] → diglyceride (1-16:1, 2-16:1) [endoplasmic reticulum membrane]

6. diglyceride (1-18:0, 2-16:1) transport, ER membrane-Golgi membrane (r_3791)
   diglyceride (1-18:0, 2-16:1) [endoplasmic reticulum membrane] → diglyceride (1-18:0, 2-16:1) [Golgi membrane]

7. diglyceride (1-18:0, 2-16:1) transport, ER membrane-Golgi membrane (reversible) (r_3791_REV)
   diglyceride (1-18:0, 2-16:1) [Golgi membrane] → diglyceride (1-18:0, 2-16:1) [endoplasmic reticulum membrane]

8. diglyceride (1-18:1, 2-16:1) transport, ER membrane-Golgi membrane (r_3792)
   diglyceride (1-18:1, 2-16:1) [endoplasmic reticulum membrane] → diglyceride (1-18:1, 2-16:1) [Golgi membrane]

9. diglyceride (1-18:1, 2-16:1) transport, ER membrane-Golgi membrane (reversible) (r_3792_REV)
   diglyceride (1-18:1, 2-16:1) [Golgi membrane] → diglyceride (1-18:1, 2-16:1) [endoplasmic reticulum membrane]

10. diglyceride (1-16:0, 2-18:1) transport, ER membrane-Golgi membrane (r_3793)
   diglyceride (1-16:0, 2-18:1) [endoplasmic reticulum membrane] → diglyceride (1-16:0, 2-18:1) [Golgi membrane]

11. diglyceride (1-16:0, 2-18:1) transport, ER membrane-Golgi membrane (reversible) (r_3793_REV)
   diglyceride (1-16:0, 2-18:1) [Golgi membrane] → diglyceride (1-16:0, 2-18:1) [endoplasmic reticulum membrane]

12. diglyceride (1-16:1, 2-18:1) transport, ER membrane-Golgi membrane (r_3794)
   diglyceride (1-16:1, 2-18:1) [endoplasmic reticulum membrane] → diglyceride (1-16:1, 2-18:1) [Golgi membrane]

13. diglyceride (1-16:1, 2-18:1) transport, ER membrane-Golgi membrane (reversible) (r_3794_REV)
   diglyceride (1-16:1, 2-18:1) [Golgi membrane] → diglyceride (1-16:1, 2-18:1) [endoplasmic reticulum membrane]

14. diglyceride (1-18:0, 2-18:1) transport, ER membrane-Golgi membrane (r_3795)
   diglyceride (1-18:0, 2-18:1) [endoplasmic reticulum membrane] → diglyceride (1-18:0, 2-18:1) [Golgi membrane]

15. diglyceride (1-18:0, 2-18:1) transport, ER membrane-Golgi membrane (reversible) (r_3795_REV)
   diglyceride (1-18:0, 2-18:1) [Golgi membrane] → diglyceride (1-18:0, 2-18:1) [endoplasmic reticulum membrane]

16. diglyceride (1-18:1, 2-18:1) transport, ER membrane-Golgi membrane (r_3796)
   diglyceride (1-18:1, 2-18:1) [endoplasmic reticulum membrane] → diglyceride (1-18:1, 2-18:1) [Golgi membrane]

17. diglyceride (1-18:1, 2-18:1) transport, ER membrane-Golgi membrane (reversible) (r_3796_REV)
   diglyceride (1-18:1, 2-18:1) [Golgi membrane] → diglyceride (1-18:1, 2-18:1) [endoplasmic reticulum membrane]

18. phosphatidate (1-16:0, 2-16:1) transport, ER membrane-Golgi membrane (r_3797)
   phosphatidate (1-16:0, 2-16:1) [endoplasmic reticulum membrane] → phosphatidate (1-16:0, 2-16:1) [Golgi membrane]

19. phosphatidate (1-16:0, 2-16:1) transport, ER membrane-Golgi membrane (reversible) (r_3797_REV)
   phosphatidate (1-16:0, 2-16:1) [Golgi membrane] → phosphatidate (1-16:0, 2-16:1) [endoplasmic reticulum membrane]

20. phosphatidate (1-16:1, 2-16:1) transport, ER membrane-Golgi membrane (r_3798)
   phosphatidate (1-16:1, 2-16:1) [endoplasmic reticulum membrane] → phosphatidate (1-16:1, 2-16:1) [Golgi membrane]

21. phosphatidate (1-16:1, 2-16:1) transport, ER membrane-Golgi membrane (reversible) (r_3798_REV)
   phosphatidate (1-16:1, 2-16:1) [Golgi membrane] → phosphatidate (1-16:1, 2-16:1) [endoplasmic reticulum membrane]

22. phosphatidate (1-18:0, 2-16:1) transport, ER membrane-Golgi membrane (r_3799)
   phosphatidate (1-18:0, 2-16:1) [endoplasmic reticulum membrane] → phosphatidate (1-18:0, 2-16:1) [Golgi membrane]

23. phosphatidate (1-18:0, 2-16:1) transport, ER membrane-Golgi membrane (reversible) (r_3799_REV)
   phosphatidate (1-18:0, 2-16:1) [Golgi membrane] → phosphatidate (1-18:0, 2-16:1) [endoplasmic reticulum membrane]

24. phosphatidate (1-18:1, 2-16:1) transport, ER membrane-Golgi membrane (r_3800)
   phosphatidate (1-18:1, 2-16:1) [endoplasmic reticulum membrane] → phosphatidate (1-18:1, 2-16:1) [Golgi membrane]

25. phosphatidate (1-18:1, 2-16:1) transport, ER membrane-Golgi membrane (reversible) (r_3800_REV)
   phosphatidate (1-18:1, 2-16:1) [Golgi membrane] → phosphatidate (1-18:1, 2-16:1) [endoplasmic reticulum membrane]

26. phosphatidate (1-16:0, 2-18:1) transport, ER membrane-Golgi membrane (r_3801)
   phosphatidate (1-16:0, 2-18:1) [endoplasmic reticulum membrane] → phosphatidate (1-16:0, 2-18:1) [Golgi membrane]

27. phosphatidate (1-16:0, 2-18:1) transport, ER membrane-Golgi membrane (reversible) (r_3801_REV)
   phosphatidate (1-16:0, 2-18:1) [Golgi membrane] → phosphatidate (1-16:0, 2-18:1) [endoplasmic reticulum membrane]

28. phosphatidate (1-16:1, 2-18:1) transport, ER membrane-Golgi membrane (r_3802)
   phosphatidate (1-16:1, 2-18:1) [endoplasmic reticulum membrane] → phosphatidate (1-16:1, 2-18:1) [Golgi membrane]

29. phosphatidate (1-16:1, 2-18:1) transport, ER membrane-Golgi membrane (reversible) (r_3802_REV)
   phosphatidate (1-16:1, 2-18:1) [Golgi membrane] → phosphatidate (1-16:1, 2-18:1) [endoplasmic reticulum membrane]

30. phosphatidate (1-18:0, 2-18:1) transport, ER membrane-Golgi membrane (r_3803)
   phosphatidate (1-18:0, 2-18:1) [endoplasmic reticulum membrane] → phosphatidate (1-18:0, 2-18:1) [Golgi membrane]

31. phosphatidate (1-18:0, 2-18:1) transport, ER membrane-Golgi membrane (reversible) (r_3803_REV)
   phosphatidate (1-18:0, 2-18:1) [Golgi membrane] → phosphatidate (1-18:0, 2-18:1) [endoplasmic reticulum membrane]

32. phosphatidate (1-18:1, 2-18:1) transport, ER membrane-Golgi membrane (r_3804)
   phosphatidate (1-18:1, 2-18:1) [endoplasmic reticulum membrane] → phosphatidate (1-18:1, 2-18:1) [Golgi membrane]

33. phosphatidate (1-18:1, 2-18:1) transport, ER membrane-Golgi membrane (reversible) (r_3804_REV)
   phosphatidate (1-18:1, 2-18:1) [Golgi membrane] → phosphatidate (1-18:1, 2-18:1) [endoplasmic reticulum membrane]

34. 1-phosphatidyl-1D-myo-inositol (1-16:0, 2-16:1) transport, ER membrane-Golgi membrane (r_3805)
   1-phosphatidyl-1D-myo-inositol (1-16:0, 2-16:1) [endoplasmic reticulum membrane] → 1-phosphatidyl-1D-myo-inositol (1-16:0, 2-16:1) [Golgi membrane]

35. 1-phosphatidyl-1D-myo-inositol (1-16:0, 2-16:1) transport, ER membrane-Golgi membrane (reversible) (r_3805_REV)
   1-phosphatidyl-1D-myo-inositol (1-16:0, 2-16:1) [Golgi membrane] → 1-phosphatidyl-1D-myo-inositol (1-16:0, 2-16:1) [endoplasmic reticulum membrane]

36. 1-phosphatidyl-1D-myo-inositol (1-16:1, 2-16:1) transport, ER membrane-Golgi membrane (r_3806)
   1-phosphatidyl-1D-myo-inositol (1-16:1, 2-16:1) [endoplasmic reticulum membrane] → 1-phosphatidyl-1D-myo-inositol (1-16:1, 2-16:1) [Golgi membrane]

37. 1-phosphatidyl-1D-myo-inositol (1-16:1, 2-16:1) transport, ER membrane-Golgi membrane (reversible) (r_3806_REV)
   1-phosphatidyl-1D-myo-inositol (1-16:1, 2-16:1) [Golgi membrane] → 1-phosphatidyl-1D-myo-inositol (1-16:1, 2-16:1) [endoplasmic reticulum membrane]

38. 1-phosphatidyl-1D-myo-inositol (1-18:0, 2-16:1) transport, ER membrane-Golgi membrane (r_3807)
   1-phosphatidyl-1D-myo-inositol (1-18:0, 2-16:1) [endoplasmic reticulum membrane] → 1-phosphatidyl-1D-myo-inositol (1-18:0, 2-16:1) [Golgi membrane]

39. 1-phosphatidyl-1D-myo-inositol (1-18:0, 2-16:1) transport, ER membrane-Golgi membrane (reversible) (r_3807_REV)
   1-phosphatidyl-1D-myo-inositol (1-18:0, 2-16:1) [Golgi membrane] → 1-phosphatidyl-1D-myo-inositol (1-18:0, 2-16:1) [endoplasmic reticulum membrane]

40. 1-phosphatidyl-1D-myo-inositol (1-18:1, 2-16:1) transport, ER membrane-Golgi membrane (r_3808)
   1-phosphatidyl-1D-myo-inositol (1-18:1, 2-16:1) [endoplasmic reticulum membrane] → 1-phosphatidyl-1D-myo-inositol (1-18:1, 2-16:1) [Golgi membrane]

41. 1-phosphatidyl-1D-myo-inositol (1-18:1, 2-16:1) transport, ER membrane-Golgi membrane (reversible) (r_3808_REV)
   1-phosphatidyl-1D-myo-inositol (1-18:1, 2-16:1) [Golgi membrane] → 1-phosphatidyl-1D-myo-inositol (1-18:1, 2-16:1) [endoplasmic reticulum membrane]

42. 1-phosphatidyl-1D-myo-inositol (1-16:0, 2-18:1) transport, ER membrane-Golgi membrane (r_3809)
   1-phosphatidyl-1D-myo-inositol (1-16:0, 2-18:1) [endoplasmic reticulum membrane] → 1-phosphatidyl-1D-myo-inositol (1-16:0, 2-18:1) [Golgi membrane]

43. 1-phosphatidyl-1D-myo-inositol (1-16:0, 2-18:1) transport, ER membrane-Golgi membrane (reversible) (r_3809_REV)
   1-phosphatidyl-1D-myo-inositol (1-16:0, 2-18:1) [Golgi membrane] → 1-phosphatidyl-1D-myo-inositol (1-16:0, 2-18:1) [endoplasmic reticulum membrane]

44. 1-phosphatidyl-1D-myo-inositol (1-16:1, 2-18:1) transport, ER membrane-Golgi membrane (r_3810)
   1-phosphatidyl-1D-myo-inositol (1-16:1, 2-18:1) [endoplasmic reticulum membrane] → 1-phosphatidyl-1D-myo-inositol (1-16:1, 2-18:1) [Golgi membrane]

45. 1-phosphatidyl-1D-myo-inositol (1-16:1, 2-18:1) transport, ER membrane-Golgi membrane (reversible) (r_3810_REV)
   1-phosphatidyl-1D-myo-inositol (1-16:1, 2-18:1) [Golgi membrane] → 1-phosphatidyl-1D-myo-inositol (1-16:1, 2-18:1) [endoplasmic reticulum membrane]

46. 1-phosphatidyl-1D-myo-inositol (1-18:0, 2-18:1) transport, ER membrane-Golgi membrane (r_3811)
   1-phosphatidyl-1D-myo-inositol (1-18:0, 2-18:1) [endoplasmic reticulum membrane] → 1-phosphatidyl-1D-myo-inositol (1-18:0, 2-18:1) [Golgi membrane]

47. 1-phosphatidyl-1D-myo-inositol (1-18:0, 2-18:1) transport, ER membrane-Golgi membrane (reversible) (r_3811_REV)
   1-phosphatidyl-1D-myo-inositol (1-18:0, 2-18:1) [Golgi membrane] → 1-phosphatidyl-1D-myo-inositol (1-18:0, 2-18:1) [endoplasmic reticulum membrane]

48. 1-phosphatidyl-1D-myo-inositol (1-18:1, 2-18:1) transport, ER membrane-Golgi membrane (r_3812)
   1-phosphatidyl-1D-myo-inositol (1-18:1, 2-18:1) [endoplasmic reticulum membrane] → 1-phosphatidyl-1D-myo-inositol (1-18:1, 2-18:1) [Golgi membrane]

49. 1-phosphatidyl-1D-myo-inositol (1-18:1, 2-18:1) transport, ER membrane-Golgi membrane (reversible) (r_3812_REV)
   1-phosphatidyl-1D-myo-inositol (1-18:1, 2-18:1) [Golgi membrane] → 1-phosphatidyl-1D-myo-inositol (1-18:1, 2-18:1) [endoplasmic reticulum membrane]

50. phosphatidyl-L-serine (1-16:0, 2-16:1) transport, ER membrane-Golgi membrane (r_3813_EXP_1)
   0.116308 prot_P40527 [cytoplasm] + phosphatidyl-L-serine (1-16:0, 2-16:1) [endoplasmic reticulum membrane] → phosphatidyl-L-serine (1-16:0, 2-16:1) [Golgi membrane]
   Genes: NEO1 [YIL048W]

51. phosphatidyl-L-serine (1-16:0, 2-16:1) transport, ER membrane-Golgi membrane (reversible) (r_3813_REV_EXP_1)
   0.116308 prot_P40527 [cytoplasm] + phosphatidyl-L-serine (1-16:0, 2-16:1) [Golgi membrane] → phosphatidyl-L-serine (1-16:0, 2-16:1) [endoplasmic reticulum membrane]
   Genes: NEO1 [YIL048W]

52. phosphatidyl-L-serine (1-16:0, 2-16:1) transport, ER membrane-Golgi membrane (r_3813_EXP_2)
   0.168202 prot_Q12674 [cytoplasm] + phosphatidyl-L-serine (1-16:0, 2-16:1) [endoplasmic reticulum membrane] → phosphatidyl-L-serine (1-16:0, 2-16:1) [Golgi membrane]
   Genes: DNF3 [YMR162C]

53. phosphatidyl-L-serine (1-16:0, 2-16:1) transport, ER membrane-Golgi membrane (reversible) (r_3813_REV_EXP_2)
   0.168202 prot_Q12674 [cytoplasm] + phosphatidyl-L-serine (1-16:0, 2-16:1) [Golgi membrane] → phosphatidyl-L-serine (1-16:0, 2-16:1) [endoplasmic reticulum membrane]
   Genes: DNF3 [YMR162C]

54. phosphatidyl-L-serine (1-16:1, 2-16:1) transport, ER membrane-Golgi membrane (r_3814_EXP_1)
   0.116308 prot_P40527 [cytoplasm] + phosphatidyl-L-serine (1-16:1, 2-16:1) [endoplasmic reticulum membrane] → phosphatidyl-L-serine (1-16:1, 2-16:1) [Golgi membrane]
   Genes: NEO1 [YIL048W]

55. phosphatidyl-L-serine (1-16:1, 2-16:1) transport, ER membrane-Golgi membrane (reversible) (r_3814_REV_EXP_1)
   0.116308 prot_P40527 [cytoplasm] + phosphatidyl-L-serine (1-16:1, 2-16:1) [Golgi membrane] → phosphatidyl-L-serine (1-16:1, 2-16:1) [endoplasmic reticulum membrane]
   Genes: NEO1 [YIL048W]

56. phosphatidyl-L-serine (1-16:1, 2-16:1) transport, ER membrane-Golgi membrane (r_3814_EXP_2)
   0.168202 prot_Q12674 [cytoplasm] + phosphatidyl-L-serine (1-16:1, 2-16:1) [endoplasmic reticulum membrane] → phosphatidyl-L-serine (1-16:1, 2-16:1) [Golgi membrane]
   Genes: DNF3 [YMR162C]

57. phosphatidyl-L-serine (1-16:1, 2-16:1) transport, ER membrane-Golgi membrane (reversible) (r_3814_REV_EXP_2)
   0.168202 prot_Q12674 [cytoplasm] + phosphatidyl-L-serine (1-16:1, 2-16:1) [Golgi membrane] → phosphatidyl-L-serine (1-16:1, 2-16:1) [endoplasmic reticulum membrane]
   Genes: DNF3 [YMR162C]

58. phosphatidyl-L-serine (1-18:0, 2-16:1) transport, ER membrane-Golgi membrane (r_3815_EXP_1)
   0.116308 prot_P40527 [cytoplasm] + phosphatidyl-L-serine (1-18:0, 2-16:1) [endoplasmic reticulum membrane] → phosphatidyl-L-serine (1-18:0, 2-16:1) [Golgi membrane]
   Genes: NEO1 [YIL048W]

59. phosphatidyl-L-serine (1-18:0, 2-16:1) transport, ER membrane-Golgi membrane (reversible) (r_3815_REV_EXP_1)
   0.116308 prot_P40527 [cytoplasm] + phosphatidyl-L-serine (1-18:0, 2-16:1) [Golgi membrane] → phosphatidyl-L-serine (1-18:0, 2-16:1) [endoplasmic reticulum membrane]
   Genes: NEO1 [YIL048W]

60. phosphatidyl-L-serine (1-18:0, 2-16:1) transport, ER membrane-Golgi membrane (r_3815_EXP_2)
   0.168202 prot_Q12674 [cytoplasm] + phosphatidyl-L-serine (1-18:0, 2-16:1) [endoplasmic reticulum membrane] → phosphatidyl-L-serine (1-18:0, 2-16:1) [Golgi membrane]
   Genes: DNF3 [YMR162C]

61. phosphatidyl-L-serine (1-18:0, 2-16:1) transport, ER membrane-Golgi membrane (reversible) (r_3815_REV_EXP_2)
   0.168202 prot_Q12674 [cytoplasm] + phosphatidyl-L-serine (1-18:0, 2-16:1) [Golgi membrane] → phosphatidyl-L-serine (1-18:0, 2-16:1) [endoplasmic reticulum membrane]
   Genes: DNF3 [YMR162C]

62. phosphatidyl-L-serine (1-18:1, 2-16:1) transport, ER membrane-Golgi membrane (r_3816_EXP_1)
   0.116308 prot_P40527 [cytoplasm] + phosphatidyl-L-serine (1-18:1, 2-16:1) [endoplasmic reticulum membrane] → phosphatidyl-L-serine (1-18:1, 2-16:1) [Golgi membrane]
   Genes: NEO1 [YIL048W]

63. phosphatidyl-L-serine (1-18:1, 2-16:1) transport, ER membrane-Golgi membrane (reversible) (r_3816_REV_EXP_1)
   0.116308 prot_P40527 [cytoplasm] + phosphatidyl-L-serine (1-18:1, 2-16:1) [Golgi membrane] → phosphatidyl-L-serine (1-18:1, 2-16:1) [endoplasmic reticulum membrane]
   Genes: NEO1 [YIL048W]

64. phosphatidyl-L-serine (1-18:1, 2-16:1) transport, ER membrane-Golgi membrane (r_3816_EXP_2)
   0.168202 prot_Q12674 [cytoplasm] + phosphatidyl-L-serine (1-18:1, 2-16:1) [endoplasmic reticulum membrane] → phosphatidyl-L-serine (1-18:1, 2-16:1) [Golgi membrane]
   Genes: DNF3 [YMR162C]

65. phosphatidyl-L-serine (1-18:1, 2-16:1) transport, ER membrane-Golgi membrane (reversible) (r_3816_REV_EXP_2)
   0.168202 prot_Q12674 [cytoplasm] + phosphatidyl-L-serine (1-18:1, 2-16:1) [Golgi membrane] → phosphatidyl-L-serine (1-18:1, 2-16:1) [endoplasmic reticulum membrane]
   Genes: DNF3 [YMR162C]

66. phosphatidyl-L-serine (1-16:0, 2-18:1) transport, ER membrane-Golgi membrane (r_3817_EXP_1)
   0.116308 prot_P40527 [cytoplasm] + phosphatidyl-L-serine (1-16:0, 2-18:1) [endoplasmic reticulum membrane] → phosphatidyl-L-serine (1-16:0, 2-18:1) [Golgi membrane]
   Genes: NEO1 [YIL048W]

67. phosphatidyl-L-serine (1-16:0, 2-18:1) transport, ER membrane-Golgi membrane (reversible) (r_3817_REV_EXP_1)
   0.116308 prot_P40527 [cytoplasm] + phosphatidyl-L-serine (1-16:0, 2-18:1) [Golgi membrane] → phosphatidyl-L-serine (1-16:0, 2-18:1) [endoplasmic reticulum membrane]
   Genes: NEO1 [YIL048W]

68. phosphatidyl-L-serine (1-16:0, 2-18:1) transport, ER membrane-Golgi membrane (r_3817_EXP_2)
   0.168202 prot_Q12674 [cytoplasm] + phosphatidyl-L-serine (1-16:0, 2-18:1) [endoplasmic reticulum membrane] → phosphatidyl-L-serine (1-16:0, 2-18:1) [Golgi membrane]
   Genes: DNF3 [YMR162C]

69. phosphatidyl-L-serine (1-16:0, 2-18:1) transport, ER membrane-Golgi membrane (reversible) (r_3817_REV_EXP_2)
   0.168202 prot_Q12674 [cytoplasm] + phosphatidyl-L-serine (1-16:0, 2-18:1) [Golgi membrane] → phosphatidyl-L-serine (1-16:0, 2-18:1) [endoplasmic reticulum membrane]
   Genes: DNF3 [YMR162C]

70. phosphatidyl-L-serine (1-16:1, 2-18:1) transport, ER membrane-Golgi membrane (r_3818_EXP_1)
   0.116308 prot_P40527 [cytoplasm] + phosphatidyl-L-serine (1-16:1, 2-18:1) [endoplasmic reticulum membrane] → phosphatidyl-L-serine (1-16:1, 2-18:1) [Golgi membrane]
   Genes: NEO1 [YIL048W]

71. phosphatidyl-L-serine (1-16:1, 2-18:1) transport, ER membrane-Golgi membrane (reversible) (r_3818_REV_EXP_1)
   0.116308 prot_P40527 [cytoplasm] + phosphatidyl-L-serine (1-16:1, 2-18:1) [Golgi membrane] → phosphatidyl-L-serine (1-16:1, 2-18:1) [endoplasmic reticulum membrane]
   Genes: NEO1 [YIL048W]

72. phosphatidyl-L-serine (1-16:1, 2-18:1) transport, ER membrane-Golgi membrane (r_3818_EXP_2)
   0.168202 prot_Q12674 [cytoplasm] + phosphatidyl-L-serine (1-16:1, 2-18:1) [endoplasmic reticulum membrane] → phosphatidyl-L-serine (1-16:1, 2-18:1) [Golgi membrane]
   Genes: DNF3 [YMR162C]

73. phosphatidyl-L-serine (1-16:1, 2-18:1) transport, ER membrane-Golgi membrane (reversible) (r_3818_REV_EXP_2)
   0.168202 prot_Q12674 [cytoplasm] + phosphatidyl-L-serine (1-16:1, 2-18:1) [Golgi membrane] → phosphatidyl-L-serine (1-16:1, 2-18:1) [endoplasmic reticulum membrane]
   Genes: DNF3 [YMR162C]

74. phosphatidyl-L-serine (1-18:0, 2-18:1) transport, ER membrane-Golgi membrane (r_3819_EXP_1)
   0.116308 prot_P40527 [cytoplasm] + phosphatidyl-L-serine (1-18:0, 2-18:1) [endoplasmic reticulum membrane] → phosphatidyl-L-serine (1-18:0, 2-18:1) [Golgi membrane]
   Genes: NEO1 [YIL048W]

75. phosphatidyl-L-serine (1-18:0, 2-18:1) transport, ER membrane-Golgi membrane (reversible) (r_3819_REV_EXP_1)
   0.116308 prot_P40527 [cytoplasm] + phosphatidyl-L-serine (1-18:0, 2-18:1) [Golgi membrane] → phosphatidyl-L-serine (1-18:0, 2-18:1) [endoplasmic reticulum membrane]
   Genes: NEO1 [YIL048W]

76. phosphatidyl-L-serine (1-18:0, 2-18:1) transport, ER membrane-Golgi membrane (r_3819_EXP_2)
   0.168202 prot_Q12674 [cytoplasm] + phosphatidyl-L-serine (1-18:0, 2-18:1) [endoplasmic reticulum membrane] → phosphatidyl-L-serine (1-18:0, 2-18:1) [Golgi membrane]
   Genes: DNF3 [YMR162C]

77. phosphatidyl-L-serine (1-18:0, 2-18:1) transport, ER membrane-Golgi membrane (reversible) (r_3819_REV_EXP_2)
   0.168202 prot_Q12674 [cytoplasm] + phosphatidyl-L-serine (1-18:0, 2-18:1) [Golgi membrane] → phosphatidyl-L-serine (1-18:0, 2-18:1) [endoplasmic reticulum membrane]
   Genes: DNF3 [YMR162C]

78. phosphatidyl-L-serine (1-18:1, 2-18:1) transport, ER membrane-Golgi membrane (r_3820_EXP_1)
   0.116308 prot_P40527 [cytoplasm] + phosphatidyl-L-serine (1-18:1, 2-18:1) [endoplasmic reticulum membrane] → phosphatidyl-L-serine (1-18:1, 2-18:1) [Golgi membrane]
   Genes: NEO1 [YIL048W]

79. phosphatidyl-L-serine (1-18:1, 2-18:1) transport, ER membrane-Golgi membrane (reversible) (r_3820_REV_EXP_1)
   0.116308 prot_P40527 [cytoplasm] + phosphatidyl-L-serine (1-18:1, 2-18:1) [Golgi membrane] → phosphatidyl-L-serine (1-18:1, 2-18:1) [endoplasmic reticulum membrane]
   Genes: NEO1 [YIL048W]

80. phosphatidyl-L-serine (1-18:1, 2-18:1) transport, ER membrane-Golgi membrane (r_3820_EXP_2)
   0.168202 prot_Q12674 [cytoplasm] + phosphatidyl-L-serine (1-18:1, 2-18:1) [endoplasmic reticulum membrane] → phosphatidyl-L-serine (1-18:1, 2-18:1) [Golgi membrane]
   Genes: DNF3 [YMR162C]

81. phosphatidyl-L-serine (1-18:1, 2-18:1) transport, ER membrane-Golgi membrane (reversible) (r_3820_REV_EXP_2)
   0.168202 prot_Q12674 [cytoplasm] + phosphatidyl-L-serine (1-18:1, 2-18:1) [Golgi membrane] → phosphatidyl-L-serine (1-18:1, 2-18:1) [endoplasmic reticulum membrane]
   Genes: DNF3 [YMR162C]

82. phosphatidylethanolamine (1-16:0, 2-16:1) transport, Golgi membrane-ER membrane (r_3821)
   0.137339 prot_P39524 [cytoplasm] + phosphatidylethanolamine (1-16:0, 2-16:1) [Golgi membrane] → phosphatidylethanolamine (1-16:0, 2-16:1) [endoplasmic reticulum membrane]
   Genes: DRS2 [YAL026C]

83. phosphatidylethanolamine (1-16:0, 2-16:1) transport, Golgi membrane-ER membrane (reversible) (r_3821_REV)
   0.137339 prot_P39524 [cytoplasm] + phosphatidylethanolamine (1-16:0, 2-16:1) [endoplasmic reticulum membrane] → phosphatidylethanolamine (1-16:0, 2-16:1) [Golgi membrane]
   Genes: DRS2 [YAL026C]

84. phosphatidylethanolamine (1-16:1, 2-16:1) transport, Golgi membrane-ER membrane (r_3822)
   0.137339 prot_P39524 [cytoplasm] + phosphatidylethanolamine (1-16:1, 2-16:1) [Golgi membrane] → phosphatidylethanolamine (1-16:1, 2-16:1) [endoplasmic reticulum membrane]
   Genes: DRS2 [YAL026C]

85. phosphatidylethanolamine (1-16:1, 2-16:1) transport, Golgi membrane-ER membrane (reversible) (r_3822_REV)
   0.137339 prot_P39524 [cytoplasm] + phosphatidylethanolamine (1-16:1, 2-16:1) [endoplasmic reticulum membrane] → phosphatidylethanolamine (1-16:1, 2-16:1) [Golgi membrane]
   Genes: DRS2 [YAL026C]

86. phosphatidylethanolamine (1-18:0, 2-16:1) transport, Golgi membrane-ER membrane (r_3823)
   0.137339 prot_P39524 [cytoplasm] + phosphatidylethanolamine (1-18:0, 2-16:1) [Golgi membrane] → phosphatidylethanolamine (1-18:0, 2-16:1) [endoplasmic reticulum membrane]
   Genes: DRS2 [YAL026C]

87. phosphatidylethanolamine (1-18:0, 2-16:1) transport, Golgi membrane-ER membrane (reversible) (r_3823_REV)
   0.137339 prot_P39524 [cytoplasm] + phosphatidylethanolamine (1-18:0, 2-16:1) [endoplasmic reticulum membrane] → phosphatidylethanolamine (1-18:0, 2-16:1) [Golgi membrane]
   Genes: DRS2 [YAL026C]

88. phosphatidylethanolamine (1-18:1, 2-16:1) transport, Golgi membrane-ER membrane (r_3824)
   0.137339 prot_P39524 [cytoplasm] + phosphatidylethanolamine (1-18:1, 2-16:1) [Golgi membrane] → phosphatidylethanolamine (1-18:1, 2-16:1) [endoplasmic reticulum membrane]
   Genes: DRS2 [YAL026C]

89. phosphatidylethanolamine (1-18:1, 2-16:1) transport, Golgi membrane-ER membrane (reversible) (r_3824_REV)
   0.137339 prot_P39524 [cytoplasm] + phosphatidylethanolamine (1-18:1, 2-16:1) [endoplasmic reticulum membrane] → phosphatidylethanolamine (1-18:1, 2-16:1) [Golgi membrane]
   Genes: DRS2 [YAL026C]

90. phosphatidylethanolamine (1-16:0, 2-18:1) transport, Golgi membrane-ER membrane (r_3825)
   0.137339 prot_P39524 [cytoplasm] + phosphatidylethanolamine (1-16:0, 2-18:1) [Golgi membrane] → phosphatidylethanolamine (1-16:0, 2-18:1) [endoplasmic reticulum membrane]
   Genes: DRS2 [YAL026C]

91. phosphatidylethanolamine (1-16:0, 2-18:1) transport, Golgi membrane-ER membrane (reversible) (r_3825_REV)
   0.137339 prot_P39524 [cytoplasm] + phosphatidylethanolamine (1-16:0, 2-18:1) [endoplasmic reticulum membrane] → phosphatidylethanolamine (1-16:0, 2-18:1) [Golgi membrane]
   Genes: DRS2 [YAL026C]

92. phosphatidylethanolamine (1-16:1, 2-18:1) transport, Golgi membrane-ER membrane (r_3826)
   0.137339 prot_P39524 [cytoplasm] + phosphatidylethanolamine (1-16:1, 2-18:1) [Golgi membrane] → phosphatidylethanolamine (1-16:1, 2-18:1) [endoplasmic reticulum membrane]
   Genes: DRS2 [YAL026C]

93. phosphatidylethanolamine (1-16:1, 2-18:1) transport, Golgi membrane-ER membrane (reversible) (r_3826_REV)
   0.137339 prot_P39524 [cytoplasm] + phosphatidylethanolamine (1-16:1, 2-18:1) [endoplasmic reticulum membrane] → phosphatidylethanolamine (1-16:1, 2-18:1) [Golgi membrane]
   Genes: DRS2 [YAL026C]

94. phosphatidylethanolamine (1-18:0, 2-18:1) transport, Golgi membrane-ER membrane (r_3827)
   0.137339 prot_P39524 [cytoplasm] + phosphatidylethanolamine (1-18:0, 2-18:1) [Golgi membrane] → phosphatidylethanolamine (1-18:0, 2-18:1) [endoplasmic reticulum membrane]
   Genes: DRS2 [YAL026C]

95. phosphatidylethanolamine (1-18:0, 2-18:1) transport, Golgi membrane-ER membrane (reversible) (r_3827_REV)
   0.137339 prot_P39524 [cytoplasm] + phosphatidylethanolamine (1-18:0, 2-18:1) [endoplasmic reticulum membrane] → phosphatidylethanolamine (1-18:0, 2-18:1) [Golgi membrane]
   Genes: DRS2 [YAL026C]

96. phosphatidylethanolamine (1-18:1, 2-18:1) transport, Golgi membrane-ER membrane (r_3828)
   0.137339 prot_P39524 [cytoplasm] + phosphatidylethanolamine (1-18:1, 2-18:1) [Golgi membrane] → phosphatidylethanolamine (1-18:1, 2-18:1) [endoplasmic reticulum membrane]
   Genes: DRS2 [YAL026C]

97. phosphatidylethanolamine (1-18:1, 2-18:1) transport, Golgi membrane-ER membrane (reversible) (r_3828_REV)
   0.137339 prot_P39524 [cytoplasm] + phosphatidylethanolamine (1-18:1, 2-18:1) [endoplasmic reticulum membrane] → phosphatidylethanolamine (1-18:1, 2-18:1) [Golgi membrane]
   Genes: DRS2 [YAL026C]

Genes: NEO1, DNF3, DRS2